KBase model GCF_000550785.1: Amino sugar and nucleotide sugar metabolism
Organism: Corynebacterium casei LMG S-19264
12 reactions and 11 genes.
The model file names no subsystems; reactions are grouped by the subsystem or pathway that their identifiers have in BiGG, VMH, KEGG or MetaCyc, so a group may be only a fragment of its pathway.

1. N-Acetyl-D-glucosamine-6-phosphate amidohydrolase, EC 3.5.1.25
   H2O + N-Acetyl-D-glucosamine 6-phosphate <=> Acetate + D-Glucosamine phosphate  (cytosol)
   Genes: CCASEI_RS11160

2. D-glucosamine-6-phosphate aminohydrolase (ketol isomerizing), EC 3.5.99.6
   H2O + D-Glucosamine phosphate => NH3 + D-fructose-6-phosphate  (cytosol)
   Genes: nagB [CCASEI_RS12435]

3. D-Glucosamine 1-phosphate 1,6-phosphomutase, EC 5.4.2.10
   D-Glucosamine1-phosphate <=> D-Glucosamine phosphate  (cytosol)
   Genes: glmM [CCASEI_RS03040]

4. N-Acetyl-D-glucosamine 6-phosphate 2-epimerase, EC 5.1.3.9
   N-Acetyl-D-glucosamine 6-phosphate <=> N-Acetylmannosamine 6-phosphate  (cytosol)
   Genes: CCASEI_RS11170

5. UDP-N-acetylmuramate:NADP+ oxidoreductase, EC 1.1.1.158, 1.3.1.98
   NADP + UDP-MurNAc <=> NADPH + H+ + UDP-N-acetylglucosamine enolpyruvate  (cytosol)
   Genes: CCASEI_RS02165

6. Phosphoenolpyruvate:UDP-N-acetyl-D-glucosamine 1-carboxyvinyl-transferase, EC 2.5.1.7
   UDP-N-acetylglucosamine + Phosphoenolpyruvate <=> Phosphate + UDP-N-acetylglucosamine enolpyruvate  (cytosol)
   Genes: murA [CCASEI_RS12030]

7. chitobiose N-acetylglucosaminohydrolase, EC 3.2.1.52
   H2O + Chitobiose => 2 N-Acetyl-D-glucosamine  (cytosol)
   Genes: CCASEI_RS13035

8. Acetyl-CoA:D-glucosamine-1-phosphate N-acetyltransferase, EC 2.3.1.157
   Acetyl-CoA + D-Glucosamine1-phosphate => CoA + H+ + N-Acetyl-D-glucosamine1-phosphate  (cytosol)
   Genes: glmU [CCASEI_RS09680]

9. UTP:N-acetyl-alpha-D-glucosamine-1-phosphate uridylyltransferase, EC 2.7.7.23
   UTP + N-Acetyl-D-glucosamine1-phosphate <=> PPi + UDP-N-acetylglucosamine  (cytosol)
   Genes: glmU [CCASEI_RS09680]

10. UDP-N-acetyl-D-glucosamine 2-epimerase, EC 3.2.1.183, 5.1.3.14
   H2O + UDP-N-acetylglucosamine => UDP + N-Acetyl-D-mannosamine  (cytosol)
   Genes: wecB [CCASEI_RS04665] and wecB [CCASEI_RS11645]

11. UDP-N-acetyl-D-glucosamine 4-epimerase, EC 5.1.3.2, 5.1.3.7
   UDP-N-acetylglucosamine <=> UDP-N-acetyl-D-galactosamine  (cytosol)
   Genes: CCASEI_RS14515 and galE [CCASEI_RS06460]

12. UDP-N-acetyl-D-glucosamine 2-epimerase, EC 5.1.3.14
   UDP-N-acetylglucosamine <=> UDP-N-acetyl-D-mannosamine  (cytosol)
   Genes: wecB [CCASEI_RS04665] and wecB [CCASEI_RS11645]